One subsystem of AGORA2 Escherichia coli PA13, a genome-scale metabolic model of Escherichia coli PA13, version 2.01: 9 reactions and 8 genes.

1. Ferrochelatase, Cytosol
   Fe2+ + Protoporphyrin => 2 H+ + Protoheme  (cytosol)
   Genes: BC07_RS21300

2. Heme O synthase, EC 2.5.1.-
   Farnesyl diphosphate + H2O + Protoheme => Heme O + Diphosphate  (cytosol)
   Genes: BC07_RS21535

3. glutamate-1-semialdehyde aminotransferase, EC 5.4.3.8
   L-Glutamate 1-semialdehyde <=> 5-Amino-4-oxopentanoate  (cytosol)
   Genes: BC07_RS23155

4. Porphobilinogen Synthase, EC 4.2.1.24
   2 5-Amino-4-oxopentanoate => 2 H2O + H+ + Porphobilinogen  (cytosol)
   Genes: BC07_RS21825

5. Hydroxymethylbilane Synthase, EC 2.5.1.61, 4.3.1.8
   H2O + 4 Porphobilinogen => Hydroxymethylbilane + 4 Ammonium  (cytosol)
   Genes: BC07_RS03730

6. Uroporphyrinogen-Iii Synthase, EC 4.2.1.75
   Hydroxymethylbilane => H2O + Uroporphyrinogen III  (cytosol)
   Genes: BC07_RS03735

7. Uroporphyrinogen Decarboxylase (Uroporphyrinogen Iii), EC 4.1.1.37
   4 H+ + Uroporphyrinogen III => 4 CO2 + Coproporphyrinogen III  (cytosol)
   Genes: BC07_RS02825

8. Coproporphyrinogen Oxidase (O2 Required), EC 1.3.3.3
   Coproporphyrinogen III + 2 H+ + O2 => 2 CO2 + 2 H2O + Protoporphyrinogen IX  (cytosol)
   Genes: BC07_RS10305

9. uroporphyrinogen decarboxylase (uroporphyrinogen I), EC 4.1.1.37
   UroporphyrinogenI + 4 H+ => 4 CO2 + Coproporphyrinogen I  (cytosol)
   Genes: BC07_RS02825

Genes: BC07_RS10305, BC07_RS21300, BC07_RS23155, BC07_RS21535, BC07_RS03730, BC07_RS21825, BC07_RS03735, BC07_RS02825

Subsystem: Heme synthesis